A KEGG organism pathway
Organism: Spiractinospora alimapuensis (Prokaryotes > Bacteria > Actinomycetota > Spiractinospora) (part 4 of 7)
The steps and any description are KEGG's general ones. This genome's genes are matched to them by orthology.

Reaction sequence 58 (genes listed for only part of it)
Step 1: D-Ribulose 1,5-bisphosphate <=> 2-Phosphoglycolate + 3-Phospho-D-glycerate. Reaction R03140. No gene is listed for this step.
Step 2: 2-Phosphoglycolate <=> Glycolate. Reaction R01334. No gene is listed for this step.
Step 3: Glycolate + Oxygen <=> Glyoxylate + Hydrogen peroxide (R00475, EC 1.1.3.15). Catalysed by glycolate dehydrogenase FAD-linked subunit: J4H86_07785; glycolate dehydrogenase FAD-binding subunit: J4H86_07790; glycolate dehydrogenase iron-sulfur subunit: J4H86_07795.
Step 4: Hydrogen peroxide => Oxygen. 2 Hydrogen peroxide <=> Oxygen + 2 H2O (R00009, EC 1.11.1.6). Catalysed by catalase: J4H86_15505, J4H86_20445.
Step 5: From the product of step 3: Glyoxylate + L-Glutamate <=> 2-Oxoglutarate + Glycine. Glycine + 2-Oxoglutarate <=> Glyoxylate + L-Glutamate (R00372, EC 2.6.1.44, 2.6.1.-). Catalysed by alanine-glyoxylate transaminase / serine-glyoxylate transaminase / serine-pyruvate transaminase: J4H86_03585, J4H86_13540; 2-aminoadipate transaminase: J4H86_03360.
- Alternative to step 5: Glyoxylate <=> Glycine. L-Alanine + Glyoxylate <=> Pyruvate + Glycine (R00369, EC 2.6.1.44, 2.6.1.-). Catalysed by alanine-glyoxylate transaminase / serine-glyoxylate transaminase / serine-pyruvate transaminase: J4H86_03585, J4H86_13540; 2-aminoadipate transaminase: J4H86_03360.
Step 6: Glycine <=> L-Serine. Reaction R00945 (J4H86_10800), as in step 1 of reaction sequence 26.
Step 7: L-Serine + Glyoxylate <=> Hydroxypyruvate + Glycine. Reaction R00588 (J4H86_03585, J4H86_13540), as in step 2 of reaction sequence 56.
Step 8: Hydroxypyruvate <=> D-Glycerate. Reaction R01388 or R01392. No gene is listed for this step.
Step 9: D-Glycerate <=> 3-Phospho-D-glycerate. Reaction R01514. No gene is listed for this step.
Step 10: From the product of step 7: Glycine <=> Ammonia. Reaction R01221 (gcvP, gcvPA, gcvPB, lpdA, gcvT, gcvH), as in step 4 of reaction sequence 27.

Reaction sequence 59 (genes listed for only part of it)
Step 1: Betaine <=> N,N-Dimethylglycine. Reaction R13016. No gene is listed for this step.
Step 2: N,N-Dimethylglycine <=> Sarcosine. N,N-Dimethylglycine + Tetrahydrofolate + Oxygen <=> Sarcosine + 5,10-Methylenetetrahydrofolate + Hydrogen peroxide (R01564, EC 1.5.3.10). Catalysed by dimethylglycine oxidase: J4H86_06200.
Step 3: Sarcosine <=> Glycine. Sarcosine + H2O + Oxygen <=> Glycine + Formaldehyde + Hydrogen peroxide (R00610, EC 1.5.3.1). Catalysed by sarcosine oxidase: J4H86_14215; sarcosine oxidase, subunit alpha: J4H86_06185; sarcosine oxidase, subunit beta: J4H86_06195; sarcosine oxidase, subunit delta: J4H86_06190; sarcosine oxidase, subunit gamma: J4H86_06180. Alternatively: Sarcosine + Tetrahydrofolate + Oxygen <=> Glycine + 5,10-Methylenetetrahydrofolate + Hydrogen peroxide (R12967, EC 1.5.3.24). Catalysed by sarcosine oxidase, subunit alpha: J4H86_06185; sarcosine oxidase, subunit beta: J4H86_06195; sarcosine oxidase, subunit delta: J4H86_06190; sarcosine oxidase, subunit gamma: J4H86_06180.
Step 4: Glycine <=> L-Serine. Reaction R00945 (J4H86_10800), as in step 1 of reaction sequence 26.
Step 5: L-Serine <=> Pyruvate. L-Serine <=> Pyruvate + Ammonia (R00220, EC 4.3.1.19). Catalysed by threonine dehydratase: J4H86_01745, J4H86_03500.

Reaction sequence 60 (genes listed for only part of it)
Step 1: Oxaloacetate + Propanoyl-CoA <=> 2-Methylcitrate. Reaction R00931. No gene is listed for this step.
Step 2: 2-Methylcitrate <=> 2-Methyl-trans-aconitate. Reaction R11263. No gene is listed for this step.
Step 3: 2-Methyl-trans-aconitate <=> (Z)-But-2-ene-1,2,3-tricarboxylate. Reaction R11264. No gene is listed for this step.
Step 4: (Z)-But-2-ene-1,2,3-tricarboxylate <=> (2S,3R)-3-Hydroxybutane-1,2,3-tricarboxylate. (2S,3R)-3-Hydroxybutane-1,2,3-tricarboxylate <=> (Z)-But-2-ene-1,2,3-tricarboxylate + H2O (R04425, EC 4.2.1.99). Catalysed by aconitate hydratase A / 2-methylisocitrate dehydratase: acnA, J4H86_16020.
Step 5: (2S,3R)-3-Hydroxybutane-1,2,3-tricarboxylate <=> Succinate. (2S,3R)-3-Hydroxybutane-1,2,3-tricarboxylate <=> Pyruvate + Succinate (R00409, EC 4.1.3.30). Catalysed by isocitrate/methylisocitrate lyase: aceA.
Step 6: Succinate <=> Fumarate. Reaction R02164 (J4H86_10420, J4H86_10440, J4H86_10415, J4H86_10445, J4H86_10425), as in step 8 of reaction sequence 1.
Step 7: Fumarate <=> (S)-Malate. Reaction R01082 (J4H86_22015), as in step 9 of reaction sequence 1.
Step 8: (S)-Malate <=> Oxaloacetate. Reaction R00342 (mdh), as in step 10 of reaction sequence 1.

Reaction sequence 61 (genes listed for only part of it)
Step 1: L-Tyrosine <=> 3-(4-Hydroxyphenyl)pyruvate. L-Tyrosine + 2-Oxoglutarate <=> 3-(4-Hydroxyphenyl)pyruvate + L-Glutamate (R00734, EC 2.6.1.1, 2.6.1.9). Catalysed by aspartate aminotransferase: J4H86_09720, J4H86_19555; histidinol-phosphate aminotransferase: J4H86_04760, hisC, J4H86_24620.
Step 2: 3-(4-Hydroxyphenyl)pyruvate <=> Homogentisate. 3-(4-Hydroxyphenyl)pyruvate + Oxygen <=> Homogentisate + CO2 (R02521, EC 1.13.11.27). Catalysed by 4-hydroxyphenylpyruvate dioxygenase: hppD (J4H86_04700).
Step 3: Homogentisate <=> 4-Maleylacetoacetate. Homogentisate + Oxygen <=> 4-Maleylacetoacetate (R02519, EC 1.13.11.5). Catalysed by homogentisate 1,2-dioxygenase: J4H86_20460, J4H86_24415.
Step 4: 4-Maleylacetoacetate <=> 4-Fumarylacetoacetate. Reaction R03181. No gene is listed for this step.
Step 5: 4-Fumarylacetoacetate <=> Acetoacetate + Fumarate. Acetoacetate + Fumarate <=> 4-Fumarylacetoacetate + H2O (R01364, EC 3.7.1.2). Catalysed by fumarylacetoacetase: J4H86_09750, fahA (J4H86_20465), fahA (J4H86_24425).

Reaction sequence 62 (genes listed for only part of it)
Step 1: L-Valine <=> 3-Methyl-2-oxobutanoic acid. Reaction R01214 (J4H86_23070, J4H86_25520), as in step 5 of reaction sequence 3.
Step 2: 3-Methyl-2-oxobutanoic acid <=> 2-Dehydropantoate. 5,10-Methylenetetrahydrofolate + 3-Methyl-2-oxobutanoic acid + H2O <=> Tetrahydrofolate + 2-Dehydropantoate (R01226, EC 2.1.2.11). Catalysed by 3-methyl-2-oxobutanoate hydroxymethyltransferase: panB (J4H86_05910).
Step 3: 2-Dehydropantoate <=> (R)-Pantoate. Reaction R02472. No gene is listed for this step.
Step 4: New starting compound: L-Aspartate <=> beta-Alanine. L-Aspartate <=> beta-Alanine + CO2 (R00489, EC 4.1.1.11, 4.1.1.15). Catalysed by aspartate 1-decarboxylase: J4H86_01085; glutamate decarboxylase: J4H86_13155.
Step 5: (R)-Pantoate + beta-Alanine <=> Pantothenate. ATP + (R)-Pantoate + beta-Alanine <=> AMP + Diphosphate + Pantothenate (R02473, EC 6.3.2.1). Catalysed by pantoate--beta-alanine ligase: J4H86_19195.

Reaction sequence 63 (genes listed for only part of it)
Step 1: Acetyl-CoA <=> Malonyl-CoA. ATP + Acetyl-CoA + HCO3- <=> ADP + Orthophosphate + Malonyl-CoA (R00742, EC 6.4.1.2). Catalysed by acetyl-CoA carboxylase, biotin carboxylase subunit: J4H86_14660.
Step 2: Malonyl-CoA <=> Malonyl-[acyl-carrier protein]. Malonyl-CoA + Acyl-carrier protein <=> CoA + Malonyl-[acyl-carrier protein] (R01626, EC 2.3.1.39). Catalysed by [acyl-carrier-protein] S-malonyltransferase: J4H86_26355.
Step 3: From the substrate of step 1: Acetyl-CoA <=> Acetyl-[acyl-carrier protein]. Reaction R01624. No gene is listed for this step.
Step 4: Acetyl-[acyl-carrier protein] + Malonyl-[acyl-carrier protein] <=> Acetoacetyl-[acp]. Acetyl-[acyl-carrier protein] + Malonyl-[acyl-carrier protein] <=> Acetoacetyl-[acp] + CO2 + Acyl-carrier protein (R04355, EC 2.3.1.179). Catalysed by 3-oxoacyl-[acyl-carrier-protein] synthase II: J4H86_24200, fabF (J4H86_26340).
- Alternative to steps 3-4: Acetyl-CoA + Malonyl-[acyl-carrier protein] <=> Acetoacetyl-[acp]. Acetyl-CoA + Malonyl-[acyl-carrier protein] <=> Acetoacetyl-[acp] + CoA + CO2 (R10707, EC 2.3.1.180). Catalysed by 3-oxoacyl-[acyl-carrier-protein] synthase III: J4H86_22985, J4H86_26350.

Reaction sequence 64 (genes listed for only part of it)
Step 1: GTP <=> (8S)-3',8-Cyclo-7,8-dihydroguanosine 5'-triphosphate. GTP + S-Adenosyl-L-methionine + Reduced acceptor <=> (8S)-3',8-Cyclo-7,8-dihydroguanosine 5'-triphosphate + 5'-Deoxyadenosine + L-Methionine + Acceptor (R09394, EC 4.1.99.22). Catalysed by GTP 3',8-cyclase: moaA (J4H86_04220).
Step 2: (8S)-3',8-Cyclo-7,8-dihydroguanosine 5'-triphosphate <=> Precursor Z. (8S)-3',8-Cyclo-7,8-dihydroguanosine 5'-triphosphate + H2O <=> Precursor Z + Diphosphate (R11372, EC 4.6.1.17). Catalysed by cyclic pyranopterin monophosphate synthase: moaC (J4H86_21365).
Step 3: Precursor Z <=> Molybdopterin. Precursor Z + 2 Thiocarboxy-[sulfur-carrier protein] <=> Molybdopterin + 2 Sulfur-carrier protein (R09395, EC 2.8.1.12). Catalysed by molybdopterin synthase catalytic subunit: J4H86_10085.
Step 4: Molybdopterin <=> Adenylated molybdopterin. Reaction R09726. No gene is listed for this step.
Step 5: Adenylated molybdopterin <=> Molybdoenzyme molybdenum cofactor. Adenylated molybdopterin + Molybdate <=> Molybdoenzyme molybdenum cofactor + AMP + H2O (R09735, EC 2.10.1.1). Catalysed by molybdopterin molybdotransferase: J4H86_06270, J4H86_21360.

Reaction sequence 65
Step 1: Chorismate <=> Prephenate (R01715, EC 5.4.99.5). Catalysed by chorismate mutase: aroH (J4H86_04460).
Step 2: Prephenate <=> Phenylpyruvate. Prephenate <=> Phenylpyruvate + H2O + CO2 (R01373, EC 4.2.1.51). Catalysed by prephenate dehydratase: pheA (J4H86_16115).
Step 3: Phenylpyruvate <=> L-Phenylalanine. L-Phenylalanine + 2-Oxoglutarate <=> Phenylpyruvate + L-Glutamate (R00694, EC 2.6.1.1, 2.6.1.9). Catalysed by aspartate aminotransferase: J4H86_09720, J4H86_19555; histidinol-phosphate aminotransferase: J4H86_04760, hisC, J4H86_24620.

Reaction sequence 66 (genes listed for only part of it)
Step 1: L-Methionine <=> S-Adenosyl-L-methionine. Orthophosphate + Diphosphate + S-Adenosyl-L-methionine <=> ATP + L-Methionine + H2O (R00177, EC 2.5.1.6). Catalysed by S-adenosylmethionine synthetase: metK (J4H86_05275).
Step 2: S-Adenosyl-L-methionine <=> S-Adenosyl-L-homocysteine. Reaction R04858. No gene is listed for this step.
Step 3: S-Adenosyl-L-homocysteine <=> L-Homocysteine. S-Adenosyl-L-homocysteine + H2O <=> Adenosine + L-Homocysteine (R00192, EC 3.13.2.1). Catalysed by adenosylhomocysteinase: J4H86_12225, J4H86_12230.
Step 4: L-Serine + L-Homocysteine <=> L-Cystathionine. L-Serine + L-Homocysteine <=> L-Cystathionine + H2O (R01290, EC 4.2.1.22). Catalysed by cystathionine beta-synthase: J4H86_21910.

Reaction sequence 67 (genes listed for only part of it)
Step 1: L-Histidine <=> Urocanate. L-Histidine <=> Urocanate + Ammonia (R01168, EC 4.3.1.3). Catalysed by histidine ammonia-lyase: J4H86_24170, hutH (J4H86_24325).
Step 2: Urocanate <=> 4-Imidazolone-5-propanoate. 4-Imidazolone-5-propanoate <=> Urocanate + H2O (R02914, EC 4.2.1.49). Catalysed by urocanate hydratase: J4H86_24320.
Step 3: 4-Imidazolone-5-propanoate <=> N-Formimino-L-glutamate. 4-Imidazolone-5-propanoate + H2O <=> N-Formimino-L-glutamate (R02288, EC 3.5.2.7). Catalysed by imidazolonepropionase: J4H86_07770, J4H86_24305.
Step 4: N-Formimino-L-glutamate <=> N-Formyl-L-glutamate. Reaction R02286. No gene is listed for this step.
Step 5: N-Formyl-L-glutamate <=> L-Glutamate. Reaction R00525. No gene is listed for this step.

Reaction sequence 68
Step 1: Propanoyl-CoA <=> (S)-Methylmalonyl-CoA. ATP + Propanoyl-CoA + HCO3- <=> ADP + Orthophosphate + (S)-Methylmalonyl-CoA (R01859, EC 6.4.1.3). Catalysed by propionyl-CoA/long-chain acyl-CoA carboxylase carboxyl transferase subunit: J4H86_20280; acyl-CoA carboxylase epsilon subunit: J4H86_20275.
Step 2: (S)-Methylmalonyl-CoA <=> (R)-Methylmalonyl-CoA. (R)-Methylmalonyl-CoA <=> (S)-Methylmalonyl-CoA (R02765, EC 5.1.99.1). Catalysed by methylmalonyl-CoA/ethylmalonyl-CoA epimerase: mce (J4H86_11280).
Step 3: (R)-Methylmalonyl-CoA <=> Succinyl-CoA (R00833, EC 5.4.99.2). Catalysed by methylmalonyl-CoA mutase: scpA (J4H86_17020), J4H86_17025.

Reaction sequence 69 (genes listed for only part of it)
Step 1: Sulfate <=> Adenylyl sulfate. ATP + Sulfate <=> Diphosphate + Adenylyl sulfate (R00529, EC 2.7.7.4). Catalysed by sulfate adenylyltransferase subunit 1: J4H86_21775; sulfate adenylyltransferase subunit 2: cysD (J4H86_21770); sulfate adenylyltransferase: cysC (J4H86_21790).
Step 2: Adenylyl sulfate <=> 3'-Phosphoadenylyl sulfate. Reaction R00509. No gene is listed for this step.
Step 3: 3'-Phosphoadenylyl sulfate <=> Sulfite. Thioredoxin + 3'-Phosphoadenylyl sulfate <=> Thioredoxin disulfide + Sulfite + Adenosine 3',5'-bisphosphate (R02021, EC 1.8.4.8). Catalysed by phosphoadenosine phosphosulfate reductase: J4H86_00790.
Step 4: Sulfite <=> Hydrogen sulfide. Hydrogen sulfide + 6 Oxidized ferredoxin + 3 H2O <=> Sulfite + 6 Reduced ferredoxin + 6 H+ (R00859, EC 1.8.7.1). Catalysed by sulfite reductase (ferredoxin): J4H86_00800.

Reaction sequence 70 (genes listed for only part of it)
Step 1: Pyruvate <=> (R)-2-Methylmalate. Reaction R07399. No gene is listed for this step.
Step 2: (R)-2-Methylmalate <=> 2-Methylmaleate. (R)-2-Methylmalate <=> 2-Methylmaleate + H2O (R03896, EC 4.2.1.35). Catalysed by 3-isopropylmalate/(R)-2-methylmalate dehydratase large subunit: leuC; 3-isopropylmalate/(R)-2-methylmalate dehydratase small subunit: leuD.
Step 3: 2-Methylmaleate <=> D-erythro-3-Methylmalate. 2-Methylmaleate + H2O <=> D-erythro-3-Methylmalate (R03898, EC 4.2.1.35). Catalysed by 3-isopropylmalate/(R)-2-methylmalate dehydratase large subunit: leuC; 3-isopropylmalate/(R)-2-methylmalate dehydratase small subunit: leuD.
Step 4: D-erythro-3-Methylmalate <=> 2-Oxobutanoate. 2-Oxobutanoate + CO2 + NADH + H+ <=> D-erythro-3-Methylmalate + NAD+ (R00994, EC 1.1.1.85). Catalysed by 3-isopropylmalate dehydrogenase: J4H86_23065, J4H86_26640.

Reaction sequence 71 (genes listed for only part of it)
Step 1: Nicotinate <=> 6-Hydroxynicotinate. Reaction R09473. No gene is listed for this step.
Step 2: 6-Hydroxynicotinate <=> 2,5-Dihydroxypyridine. Reaction R08764. No gene is listed for this step.
Step 3: 2,5-Dihydroxypyridine <=> N-Formylmaleamic acid. 2,5-Dihydroxypyridine + Oxygen <=> N-Formylmaleamic acid (R09125, EC 1.13.11.9). Catalysed by 2,5-dihydroxypyridine 5,6-dioxygenase: J4H86_13115.
Step 4: N-Formylmaleamic acid <=> Maleamate. N-Formylmaleamic acid + H2O <=> Maleamate + Formate (R09126, EC 3.5.1.106). Catalysed by N-formylmaleamate deformylase: J4H86_13070.
Step 5: Maleamate <=> Maleic acid. Reaction R03540. No gene is listed for this step.
Step 6: Maleic acid <=> Fumarate (R01087, EC 5.2.1.1). Catalysed by maleate isomerase: J4H86_13110, J4H86_15915.

Reaction sequence 72 (genes listed for only part of it)
Step 1: D-Gluconic acid <=> 2-Dehydro-3-deoxy-D-gluconate. Reaction R01538. No gene is listed for this step.
Step 2: 2-Dehydro-3-deoxy-D-gluconate <=> 2-Dehydro-3-deoxy-6-phospho-D-gluconate. ATP + 2-Dehydro-3-deoxy-D-gluconate <=> ADP + 2-Dehydro-3-deoxy-6-phospho-D-gluconate (R01541, EC 2.7.1.45). Catalysed by 2-dehydro-3-deoxygluconokinase: J4H86_14090.
Step 3: 2-Dehydro-3-deoxy-6-phospho-D-gluconate <=> D-Glyceraldehyde 3-phosphate + Pyruvate (R05605, EC 4.1.2.14). Catalysed by 2-dehydro-3-deoxyphosphogluconate aldolase / (4S)-4-hydroxy-2-oxoglutarate aldolase: J4H86_14100.
Step 4: D-Glyceraldehyde 3-phosphate <=> 3-Phospho-D-glyceroyl phosphate. Reaction R01061 or R01063. No gene is listed for this step.
Step 5: 3-Phospho-D-glyceroyl phosphate <=> 3-Phospho-D-glycerate. Reaction R01512 (J4H86_26055), as in step 7 of reaction sequence 42.

Reaction sequence 73 (genes listed for only part of it)
Step 1: GMP <=> Guanosine. GMP + H2O <=> Guanosine + Orthophosphate (R01227, EC 3.1.3.5). Catalysed by 5'-nucleotidase: J4H86_00420.
Step 2: Guanosine <=> Guanine. Guanosine + Orthophosphate <=> Guanine + alpha-D-Ribose 1-phosphate (R02147, EC 2.4.2.1). Catalysed by purine-nucleoside phosphorylase: J4H86_08390, J4H86_20255; purine-nucleoside/S-methyl-5'-thioadenosine phosphorylase / adenosine deaminase: pgeF.
Step 3: Guanine <=> Xanthine. Reaction R01676. No gene is listed for this step.
Step 4: Xanthine <=> Urate. Reaction R02103 (J4H86_14635, J4H86_14630, J4H86_26740, J4H86_14625), as in step 1 of reaction sequence 16.

Reaction sequence 74 (genes listed for only part of it)
Step 1: 5-(2-Hydroxyethyl)-4-methylthiazole <=> 4-Methyl-5-(2-phosphooxyethyl)thiazole. Reaction R04448. No gene is listed for this step.
Step 2: New starting compound: 4-Amino-5-hydroxymethyl-2-methylpyrimidine <=> 4-Amino-2-methyl-5-(phosphooxymethyl)pyrimidine. ATP + 4-Amino-5-hydroxymethyl-2-methylpyrimidine <=> ADP + 4-Amino-2-methyl-5-(phosphooxymethyl)pyrimidine (R03471, EC 2.7.1.49). Catalysed by hydroxymethylpyrimidine/phosphomethylpyrimidine kinase: thiD.
Step 3: 4-Amino-2-methyl-5-(phosphooxymethyl)pyrimidine <=> 4-Amino-5-hydroxymethyl-2-methylpyrimidine diphosphate. Reaction R04509 (thiD), as in step 7 of reaction sequence 53.
Step 4: 4-Amino-5-hydroxymethyl-2-methylpyrimidine diphosphate + 4-Methyl-5-(2-phosphooxyethyl)thiazole <=> Thiamin monophosphate. 4-Amino-5-hydroxymethyl-2-methylpyrimidine diphosphate + 4-Methyl-5-(2-phosphooxyethyl)thiazole <=> Diphosphate + Thiamin monophosphate (R03223, EC 2.5.1.3). Catalysed by thiamine-phosphate pyrophosphorylase: J4H86_05375.

Reaction sequence 75 (genes listed for only part of it)
Step 1: 3-Phospho-D-glycerate <=> 3-Phosphonooxypyruvate. 3-Phospho-D-glycerate + NAD+ <=> 3-Phosphonooxypyruvate + NADH + H+ (R01513, EC 1.1.1.95). Catalysed by D-3-phosphoglycerate dehydrogenase / 2-oxoglutarate reductase: J4H86_04335, J4H86_16240, J4H86_23060, J4H86_23815.
Step 2: 3-Phosphonooxypyruvate <=> O-Phospho-L-serine. Reaction R04173. No gene is listed for this step.
Step 3: O-Phospho-L-serine <=> L-Serine. O-Phospho-L-serine + H2O <=> L-Serine + Orthophosphate (R00582, EC 3.1.3.3). Catalysed by phosphoserine phosphatase: serB (J4H86_15555).

Reaction sequence 76 (genes listed for only part of it)
Step 1: Catechol <=> cis,cis-Muconate. Reaction R00817. No gene is listed for this step.
Step 2: cis,cis-Muconate <=> (S)-5-Oxo-2,5-dihydrofuran-2-acetate (R06989, EC 5.5.1.1). Catalysed by muconate cycloisomerase: J4H86_17240.
Step 3: (S)-5-Oxo-2,5-dihydrofuran-2-acetate <=> 2-Oxo-2,3-dihydrofuran-5-acetate. Reaction R06990. No gene is listed for this step.
Step 4: 2-Oxo-2,3-dihydrofuran-5-acetate <=> 3-Oxoadipate. 2-Oxo-2,3-dihydrofuran-5-acetate + H2O <=> 3-Oxoadipate (R02991, EC 3.1.1.24). Catalysed by 3-oxoadipate enol-lactonase: J4H86_02835, pcaD (J4H86_07460); 3-oxoadipate enol-lactonase / 4-carboxymuconolactone decarboxylase: J4H86_15325.

Reaction sequence 77 (genes listed for only part of it)
Step 1: D-Glucose 1-phosphate <=> dTDP-glucose. dTTP + D-Glucose 1-phosphate <=> Diphosphate + dTDP-glucose (R02328, EC 2.7.7.24). Catalysed by glucose-1-phosphate thymidylyltransferase: rfbA (J4H86_24185).
Step 2: dTDP-glucose <=> dTDP-4-oxo-6-deoxy-D-glucose. dTDP-glucose <=> dTDP-4-oxo-6-deoxy-D-glucose + H2O (R06513, EC 4.2.1.46). Catalysed by dTDP-glucose 4,6-dehydratase: J4H86_24190.
Step 3: dTDP-4-oxo-6-deoxy-D-glucose <=> dTDP-4-dehydro-beta-L-rhamnose. Reaction R06514. No gene is listed for this step.
Step 4: dTDP-4-dehydro-beta-L-rhamnose <=> dTDP-L-rhamnose. Reaction R02777. No gene is listed for this step.

Reaction sequence 78 (genes listed for only part of it)
Step 1: Hydroxyproline <=> cis-4-Hydroxy-D-proline. Reaction R03296. No gene is listed for this step.
Step 2: cis-4-Hydroxy-D-proline <=> 1-Pyrroline-4-hydroxy-2-carboxylate. Reaction R11428. No gene is listed for this step.
Step 3: 1-Pyrroline-4-hydroxy-2-carboxylate <=> 2,5-Dioxopentanoate. 1-Pyrroline-4-hydroxy-2-carboxylate + H2O <=> 2,5-Dioxopentanoate + Ammonia (R02280, EC 3.5.4.22). Catalysed by 1-pyrroline-4-hydroxy-2-carboxylate deaminase: J4H86_06835.
Step 4: 2,5-Dioxopentanoate <=> 2-Oxoglutarate. 2,5-Dioxopentanoate + NADP+ + H2O <=> 2-Oxoglutarate + NADPH + H+ (R00264, EC 1.2.1.26, 1.2.1.3). Catalysed by aldehyde dehydrogenase (NAD+): J4H86_09450, J4H86_26810; 2,5-dioxopentanoate dehydrogenase: J4H86_24470; 2,5-dioxopentanoate dehydrogenase: J4H86_26940.

Reaction sequence 79 (genes listed for only part of it)
Step 1: Lycopene <=> gamma-Carotene (R05341, EC 5.5.1.19). Catalysed by lycopene beta-cyclase: J4H86_11515.
Step 2: gamma-Carotene <=> beta-Carotene (R03824, EC 5.5.1.19). Catalysed by lycopene beta-cyclase: J4H86_11515.
Step 3: beta-Carotene => beta-Cryptoxanthin. Reaction R07558. No gene is listed for this step.
Step 4: beta-Cryptoxanthin => Zeaxanthin. Reaction R07559. No gene is listed for this step.

Further reactions
- Acetoacetyl-[acp] <=> (3R)-3-Hydroxybutanoyl-[acyl-carrier protein]. (3R)-3-Hydroxybutanoyl-[acyl-carrier protein] + NADP+ <=> Acetoacetyl-[acp] + NADPH + H+ (R04533, EC 1.1.1.100). Catalysed by 3-oxoacyl-[acyl-carrier protein] reductase: fabG (J4H86_02330), J4H86_02645, J4H86_04850, J4H86_13475, J4H86_22165.
- Butyryl-[acp] + Malonyl-[acyl-carrier protein] <=> 3-Oxohexanoyl-[acp]. Butyryl-[acp] + Malonyl-[acyl-carrier protein] <=> 3-Oxohexanoyl-[acp] + CO2 + Acyl-carrier protein (R04952, EC 2.3.1.179). Catalysed by 3-oxoacyl-[acyl-carrier-protein] synthase II: J4H86_24200, fabF.
- 3-Oxohexanoyl-[acp] <=> (3R)-3-Hydroxyhexanoyl-[acyl-carrier protein]. (3R)-3-Hydroxyhexanoyl-[acyl-carrier protein] + NADP+ <=> 3-Oxohexanoyl-[acp] + NADPH + H+ (R04953, EC 1.1.1.100). Catalysed by 3-oxoacyl-[acyl-carrier protein] reductase: fabG, J4H86_02645, J4H86_04850, J4H86_13475, J4H86_22165.
- Hexanoyl-[acp] + Malonyl-[acyl-carrier protein] <=> 3-Oxooctanoyl-[acp]. Hexanoyl-[acp] + Malonyl-[acyl-carrier protein] <=> 3-Oxooctanoyl-[acp] + CO2 + Acyl-carrier protein (R04957, EC 2.3.1.179). Catalysed by 3-oxoacyl-[acyl-carrier-protein] synthase II: J4H86_24200, fabF.
- 3-Oxooctanoyl-[acp] <=> (3R)-3-Hydroxyoctanoyl-[acyl-carrier protein]. (3R)-3-Hydroxyoctanoyl-[acyl-carrier protein] + NADP+ <=> 3-Oxooctanoyl-[acp] + NADPH + H+ (R04536, EC 1.1.1.100). Catalysed by 3-oxoacyl-[acyl-carrier protein] reductase: fabG, J4H86_02645, J4H86_04850, J4H86_13475, J4H86_22165.
- Octanoyl-[acp] + Malonyl-[acyl-carrier protein] <=> 3-Oxodecanoyl-[acp]. Octanoyl-[acp] + Malonyl-[acyl-carrier protein] <=> 3-Oxodecanoyl-[acp] + CO2 + Acyl-carrier protein (R04960, EC 2.3.1.179). Catalysed by 3-oxoacyl-[acyl-carrier-protein] synthase II: J4H86_24200, fabF.
- 3-Oxodecanoyl-[acp] <=> (3R)-3-Hydroxydecanoyl-[acyl-carrier protein]. (3R)-3-Hydroxydecanoyl-[acyl-carrier protein] + NADP+ <=> 3-Oxodecanoyl-[acp] + NADPH (R04534, EC 1.1.1.100). Catalysed by 3-oxoacyl-[acyl-carrier protein] reductase: fabG, J4H86_02645, J4H86_04850, J4H86_13475, J4H86_22165.
- Decanoyl-[acp] + Malonyl-[acyl-carrier protein] <=> 3-Oxododecanoyl-[acp]. Decanoyl-[acp] + Malonyl-[acyl-carrier protein] <=> 3-Oxododecanoyl-[acp] + CO2 + Acyl-carrier protein (R04963, EC 2.3.1.179). Catalysed by 3-oxoacyl-[acyl-carrier-protein] synthase II: J4H86_24200, fabF.
- 3-Oxododecanoyl-[acp] <=> (3R)-3-Hydroxydodecanoyl-[acyl-carrier protein]. (3R)-3-Hydroxydodecanoyl-[acyl-carrier protein] + NADP+ <=> 3-Oxododecanoyl-[acp] + NADPH + H+ (R04964, EC 1.1.1.100). Catalysed by 3-oxoacyl-[acyl-carrier protein] reductase: fabG, J4H86_02645, J4H86_04850, J4H86_13475, J4H86_22165.
- Dodecanoyl-[acyl-carrier protein] + Malonyl-[acyl-carrier protein] <=> 3-Oxotetradecanoyl-[acp]. Dodecanoyl-[acyl-carrier protein] + Malonyl-[acyl-carrier protein] <=> 3-Oxotetradecanoyl-[acp] + CO2 + Acyl-carrier protein (R04726, EC 2.3.1.179). Catalysed by 3-oxoacyl-[acyl-carrier-protein] synthase II: J4H86_24200, fabF.
- 3-Oxotetradecanoyl-[acp] <=> (3R)-3-Hydroxytetradecanoyl-[acyl-carrier protein]. (3R)-3-Hydroxytetradecanoyl-[acyl-carrier protein] + NADP+ <=> 3-Oxotetradecanoyl-[acp] + NADPH + H+ (R04566, EC 1.1.1.100). Catalysed by 3-oxoacyl-[acyl-carrier protein] reductase: fabG, J4H86_02645, J4H86_04850, J4H86_13475, J4H86_22165.
- Tetradecanoyl-[acp] + Malonyl-[acyl-carrier protein] <=> 3-Oxohexadecanoyl-[acp]. Tetradecanoyl-[acp] + Malonyl-[acyl-carrier protein] <=> 3-Oxohexadecanoyl-[acp] + CO2 + Acyl-carrier protein (R04968, EC 2.3.1.179). Catalysed by 3-oxoacyl-[acyl-carrier-protein] synthase II: J4H86_24200, fabF.
- 3-Oxohexadecanoyl-[acp] <=> (3R)-3-Hydroxypalmitoyl-[acyl-carrier protein]. (3R)-3-Hydroxypalmitoyl-[acyl-carrier protein] + NADP+ <=> 3-Oxohexadecanoyl-[acp] + NADPH + H+ (R04543, EC 1.1.1.100). Catalysed by 3-oxoacyl-[acyl-carrier protein] reductase: fabG, J4H86_02645, J4H86_04850, J4H86_13475, J4H86_22165.
- (25R)-3alpha,7alpha,12alpha-Trihydroxy-5beta-cholestan-26-oyl-CoA <=> (25S)-3alpha,7alpha,12alpha-Trihydroxy-5beta-cholestan-26-oyl-CoA (R08734, EC 5.1.99.4). Catalysed by alpha-methylacyl-CoA racemase: J4H86_09675.
- (25R)-3alpha,7alpha-Dihydroxy-5beta-cholestanoyl-CoA <=> (25S)-3alpha,7alpha-Dihydroxy-5beta-cholestanoyl-CoA (R08739, EC 5.1.99.4). Catalysed by alpha-methylacyl-CoA racemase: J4H86_09675.
- 3-Hydroxypropionyl-CoA <=> Propenoyl-CoA. 3-Hydroxypropionyl-CoA <=> Propenoyl-CoA + H2O (R03045, EC 4.2.1.17). Catalysed by enoyl-CoA hydratase: J4H86_22790.
- Long-chain trans-2-enoyl-[acyl-carrier protein] => Long-chain acyl-[acyl-carrier protein]. Long-chain acyl-[acyl-carrier protein] + NAD+ <=> Long-chain trans-2-enoyl-[acyl-carrier protein] + NADH + H+ (R13261, EC 1.3.1.118). Catalysed by meromycolic acid enoyl-[acyl-carrier protein] reductase: fabI (J4H86_01150).
- Very-long-chain trans-2-enoyl-[acyl-carrier protein] => Very-long-chain acyl-[acyl-carrier protein]. Very-long-chain acyl-[acyl-carrier protein] + NAD+ <=> Very-long-chain trans-2-enoyl-[acyl-carrier protein] + NADH + H+ (R13265, EC 1.3.1.118). Catalysed by meromycolic acid enoyl-[acyl-carrier protein] reductase: fabI.
- Ultra-long-chain mono-unsaturated trans-2-enoyl-[acyl-carrier protein] <=> Ultra-long-chain mono-unsaturated acyl-[acyl-carrier protein]. Ultra-long-chain mono-unsaturated acyl-[acyl-carrier protein] + NAD+ <=> Ultra-long-chain mono-unsaturated trans-2-enoyl-[acyl-carrier protein] + NADH + H+ (R13269, EC 1.3.1.118). Catalysed by meromycolic acid enoyl-[acyl-carrier protein] reductase: fabI.
- Ultra-long-chain di-unsaturated trans-2-enoyl-[acyl-carrier protein] <=> Ultra-long-chain di-unsaturated acyl-[acyl-carrier protein]. Ultra-long-chain di-unsaturated acyl-[acyl-carrier protein] + NAD+ <=> Ultra-long-chain di-unsaturated trans-2-enoyl-[acyl-carrier protein] + NADH + H+ (R13273, EC 1.3.1.118). Catalysed by meromycolic acid enoyl-[acyl-carrier protein] reductase: fabI.
- 2-Hydroxy-2,4-pentadienoate <=> 4-Hydroxy-2-oxopentanoate. 2-Hydroxy-2,4-pentadienoate + H2O <=> 4-Hydroxy-2-oxopentanoate (R02601, EC 4.2.1.80). Catalysed by 2-keto-4-pentenoate hydratase: J4H86_23670.
- OPC8-CoA <=> trans-2-Enoyl-OPC8-CoA. OPC8-CoA + FAD <=> trans-2-Enoyl-OPC8-CoA + FADH2 (R07888, EC 1.3.3.6). Catalysed by acyl-CoA oxidase: J4H86_08340.
- 3-Oxo-OPC8-CoA <=> OPC6-CoA. OPC6-CoA + Acetyl-CoA <=> CoA + 3-Oxo-OPC8-CoA (R07891, EC 2.3.1.16). Catalysed by acetyl-CoA acyltransferase: J4H86_17345, J4H86_00705.
- OPC6-CoA <=> trans-2-Enoyl-OPC6-CoA. OPC6-CoA + FAD <=> trans-2-Enoyl-OPC6-CoA + FADH2 (R07892, EC 1.3.3.6). Catalysed by acyl-CoA oxidase: J4H86_08340.
- 3-Oxo-OPC6-CoA <=> OPC4-CoA. OPC4-CoA + Acetyl-CoA <=> CoA + 3-Oxo-OPC6-CoA (R07895, EC 2.3.1.16). Catalysed by acetyl-CoA acyltransferase: J4H86_17345, J4H86_00705.
- OPC4-CoA <=> trans-2-Enoyl-OPC4-CoA. OPC4-CoA + FAD <=> trans-2-Enoyl-OPC4-CoA + FADH2 (R07896, EC 1.3.3.6). Catalysed by acyl-CoA oxidase: J4H86_08340.
- 3-Oxo-OPC4-CoA <=> (+)-7-Isojasmonic acid CoA. (+)-7-Isojasmonic acid CoA + Acetyl-CoA <=> CoA + 3-Oxo-OPC4-CoA (R07899, EC 2.3.1.16). Catalysed by acetyl-CoA acyltransferase: J4H86_17345, J4H86_00705.
- (2S)-Ethylmalonyl-CoA <=> (2R)-Ethylmalonyl-CoA (R09979, EC 5.1.99.1). Catalysed by methylmalonyl-CoA/ethylmalonyl-CoA epimerase: mce.
- 2-Oxoglutarate <=> L-Glutamate. L-Glutamate + NADP+ + H2O <=> 2-Oxoglutarate + Ammonia + NADPH + H+ (R00248, EC 1.4.1.13, 1.4.1.4). Catalysed by glutamate dehydrogenase (NADP+): gdhA (J4H86_02595); glutamate synthase (NADPH) large chain: gltB (J4H86_04625); glutamate synthase (NADPH) small chain: J4H86_04620.
- S-Adenosylmethioninamine <=> 5'-Methylthioadenosine. S-Adenosylmethioninamine + Putrescine <=> 5'-Methylthioadenosine + Spermidine (R01920, EC 2.5.1.16). Catalysed by spermidine synthase: J4H86_06765.
- 5'-Methylthioadenosine <=> S-Methyl-5-thio-D-ribose 1-phosphate. 5'-Methylthioadenosine + Orthophosphate <=> Adenine + S-Methyl-5-thio-D-ribose 1-phosphate (R01402, EC 2.4.2.28). Catalysed by purine-nucleoside/S-methyl-5'-thioadenosine phosphorylase / adenosine deaminase: pgeF.
- S-Methyl-5-thio-D-ribose 1-phosphate <=> S-Methyl-5-thio-D-ribulose 1-phosphate (R04420, EC 5.3.1.23). Catalysed by methylthioribose-1-phosphate isomerase: J4H86_13960, mtnA (J4H86_17650).
- Cobalt-sirohydrochlorin <=> Cobalt-factor III. Cobalt-sirohydrochlorin + S-Adenosyl-L-methionine <=> Cobalt-factor III + S-Adenosyl-L-homocysteine (R05808, EC 2.1.1.151). Catalysed by precorrin-2 C20-methyltransferase / precorrin-3B C17-methyltransferase: J4H86_16750.
- Cobalt-precorrin 4 <=> Cobalt-precorrin 5A. Cobalt-precorrin 4 + S-Adenosyl-L-methionine <=> Cobalt-precorrin 5A + S-Adenosyl-L-homocysteine (R05810, EC 2.1.1.271). Catalysed by precorrin-4/cobalt-precorrin-4 C11-methyltransferase: cobM.
- Cobalt-precorrin 5B <=> Cobalt-precorrin 6. Cobalt-precorrin 5B + S-Adenosyl-L-methionine <=> Cobalt-precorrin 6 + S-Adenosyl-L-homocysteine (R07773, EC 2.1.1.195). Catalysed by cobalt-precorrin-5B (C1)-methyltransferase: J4H86_16760.
- Cobalt-precorrin 6 <=> Cobalt-dihydro-precorrin 6. Cobalt-precorrin 6 + NADH + H+ <=> Cobalt-dihydro-precorrin 6 + NAD+ (R05812, EC 1.3.1.106). Catalysed by precorrin-6A/cobalt-precorrin-6A reductase: J4H86_16755.
- Cobalt-dihydro-precorrin 6 <=> Cobalt-precorrin 7. Cobalt-dihydro-precorrin 6 + S-Adenosyl-L-methionine <=> Cobalt-precorrin 7 + S-Adenosyl-L-homocysteine + CO2 (R07774, EC 2.1.1.196). Catalysed by precorrin-6B C5,15-methyltransferase / cobalt-precorrin-6B C5,C15-methyltransferase: cbiE.
- Cobalt-precorrin 7 <=> Cobalt-precorrin 8. Cobalt-precorrin 7 + S-Adenosyl-L-methionine <=> Cobalt-precorrin 8 + S-Adenosyl-L-homocysteine (R07775, EC 2.1.1.289). Catalysed by precorrin-6B C5,15-methyltransferase / cobalt-precorrin-6B C5,C15-methyltransferase: cbiE.
- Cobalt-precorrin 8 <=> Cobyrinate (R05814, EC 5.4.99.60). Catalysed by precorrin-8X/cobalt-precorrin-8 methylmutase: J4H86_16745.
- Cobyrinate <=> Cob(II)yrinate a,c diamide. Cobyrinate + 2 L-Glutamine + 2 ATP + 2 H2O <=> Cob(II)yrinate a,c diamide + 2 L-Glutamate + 2 ADP + 2 Orthophosphate (R05815, EC 6.3.5.11). Catalysed by cobyrinic acid a,c-diamide synthase: J4H86_24615.
- Dolichyl phosphate D-mannose + [Protein]-L-serine <=> (Man)1 (Ser/Thr)1. Dolichyl phosphate D-mannose + [Protein]-L-serine <=> Dolichyl phosphate + G13027 (R07620, EC 2.4.1.109). Catalysed by dolichyl-phosphate-mannose-protein mannosyltransferase: J4H86_21660.
- CTP + D-Ribitol 5-phosphate <=> CDP-ribitol. CTP + D-Ribitol 5-phosphate <=> Diphosphate + CDP-ribitol (R02921, EC 2.7.7.40). Catalysed by ribitol-5-phosphate 2-dehydrogenase (NADP+) / D-ribitol-5-phosphate cytidylyltransferase: J4H86_12520.
- 5-Oxopentanoate <=> Glutarate. 5-Oxopentanoate + NAD+ + H2O <=> Glutarate + NADH + H+ (R02401, EC 1.2.1.20). Catalysed by succinate-semialdehyde dehydrogenase / glutarate-semialdehyde dehydrogenase: J4H86_04035, J4H86_15930.
- (S)-2-Hydroxyglutarate <=> 2-Oxoglutarate. (S)-2-Hydroxyglutarate + Quinone <=> 2-Oxoglutarate + Hydroquinone (R12217, EC 1.1.5.13). Catalysed by (S)-2-hydroxyglutarate dehydrogenase: lhgO (J4H86_26890).
- Glutaryl-CoA <=> Crotonoyl-CoA. Glutaryl-CoA + Electron-transferring flavoprotein <=> Crotonoyl-CoA + Reduced electron-transferring flavoprotein + CO2 (R02488, EC 1.3.8.6). Catalysed by glutaryl-CoA dehydrogenase: J4H86_05255.
- L-Lysine <=> D-Lysine (R00460, EC 5.1.1.10). Catalysed by amino-acid racemase: J4H86_06840, J4H86_18330.
- L-2-Aminoadipate <=> 2-Oxoadipate. L-2-Aminoadipate + 2-Oxoglutarate <=> 2-Oxoadipate + L-Glutamate (R01939, EC 2.6.1.39). Catalysed by 2-aminoadipate transaminase: J4H86_03360.
- Malonyl-[acp] methyl ester <=> 3-Ketoglutaryl-[acp] methyl ester. Malonyl-[acp] methyl ester + Malonyl-[acyl-carrier protein] <=> 3-Ketoglutaryl-[acp] methyl ester + CO2 + Acyl-carrier protein (R10115, EC 2.3.1.179). Catalysed by 3-oxoacyl-[acyl-carrier-protein] synthase II: J4H86_24200, fabF.
- 3-Ketoglutaryl-[acp] methyl ester <=> 3-Hydroxyglutaryl-[acp] methyl ester. 3-Ketoglutaryl-[acp] methyl ester + NADPH + H+ <=> 3-Hydroxyglutaryl-[acp] methyl ester + NADP+ (R10116, EC 1.1.1.100). Catalysed by 3-oxoacyl-[acyl-carrier protein] reductase: fabG, J4H86_02645, J4H86_04850, J4H86_13475, J4H86_22165.
- Glutaryl-[acp] methyl ester <=> 3-Ketopimeloyl-[acp] methyl ester. Glutaryl-[acp] methyl ester + Malonyl-[acyl-carrier protein] <=> 3-Ketopimeloyl-[acp] methyl ester + CO2 + Acyl-carrier protein (R10119, EC 2.3.1.179). Catalysed by 3-oxoacyl-[acyl-carrier-protein] synthase II: J4H86_24200, fabF.
- 3-Ketopimeloyl-[acp] methyl ester <=> 3-Hydroxypimeloyl-[acp] methyl ester. 3-Ketopimeloyl-[acp] methyl ester + NADPH + H+ <=> 3-Hydroxypimeloyl-[acp] methyl ester + NADP+ (R10120, EC 1.1.1.100). Catalysed by 3-oxoacyl-[acyl-carrier protein] reductase: fabG, J4H86_02645, J4H86_04850, J4H86_13475, J4H86_22165.
- Uridine <=> alpha-D-Ribose 1-phosphate. Uridine + Orthophosphate <=> Uracil + alpha-D-Ribose 1-phosphate (R01876, EC 2.4.2.3). Catalysed by uridine phosphorylase: J4H86_13955.

This pathway is Metabolic pathways - Spiractinospora alimapuensis.
KEGG pathway saiu01100
